# Valine, leucine and isoleucine biosynthesis - Trichoderma reesei QM6a
KEGG pathway tre00290
Organism: Trichoderma reesei QM6a (Eukaryotes > Fungi > Ascomycetes > Sordariomycetes)
Projected from a reference pathway through KEGG orthologs, so not all of it need apply to this organism.
Class: Metabolism > Amino acid metabolism

## Valine/isoleucine biosynthesis, pyruvate => valine / 2-oxobutanoate => isoleucine (module M00019, complete in this genome)
(1) Pyruvate => (S)-2-Acetolactate. (S)-2-Acetolactate + CO2 <=> 2 Pyruvate (R00226, EC 2.2.1.6). Catalysed by acetolactate synthase I/II/III large subunit: TRIREDRAFT_74123; acetolactate synthase I/III small subunit: TRIREDRAFT_73934.
(2) (S)-2-Acetolactate <=> 3-Hydroxy-3-methyl-2-oxobutanoic acid (R05071, EC 1.1.1.86). Catalysed by ketol-acid reductoisomerase: TRIREDRAFT_51499.
(3) 3-Hydroxy-3-methyl-2-oxobutanoic acid <=> (R)-2,3-Dihydroxy-3-methylbutanoate. (R)-2,3-Dihydroxy-3-methylbutanoate + NADP+ <=> 3-Hydroxy-3-methyl-2-oxobutanoic acid + NADPH + H+ (R04440, EC 1.1.1.86). Catalysed by ketol-acid reductoisomerase: TRIREDRAFT_51499.
  Alternative to steps 2-3: (S)-2-Acetolactate => (R)-2,3-Dihydroxy-3-methylbutanoate. (R)-2,3-Dihydroxy-3-methylbutanoate + NADP+ <=> (S)-2-Acetolactate + NADPH + H+ (R04439, EC 1.1.1.86). Catalysed by ketol-acid reductoisomerase: TRIREDRAFT_51499.
(4) (R)-2,3-Dihydroxy-3-methylbutanoate => 3-Methyl-2-oxobutanoic acid. (R)-2,3-Dihydroxy-3-methylbutanoate <=> 3-Methyl-2-oxobutanoic acid + H2O (R04441, EC 4.2.1.9). Catalysed by dihydroxy-acid dehydratase: TRIREDRAFT_21873, TRIREDRAFT_4981.
(5) 3-Methyl-2-oxobutanoic acid => L-Valine. L-Valine + 2-Oxoglutarate <=> 3-Methyl-2-oxobutanoic acid + L-Glutamate (R01214, EC 2.6.1.42). Catalysed by branched-chain amino acid aminotransferase: TRIREDRAFT_123820, TRIREDRAFT_45459, TRIREDRAFT_75294.
(6) New starting compound: 2-Oxobutanoate => (S)-2-Aceto-2-hydroxybutanoate. Pyruvate + 2-Oxobutanoate <=> (S)-2-Aceto-2-hydroxybutanoate + CO2 (R08648, EC 2.2.1.6). Catalysed by acetolactate synthase I/II/III large subunit: TRIREDRAFT_74123; acetolactate synthase I/III small subunit: TRIREDRAFT_73934.
(7) (S)-2-Aceto-2-hydroxybutanoate <=> (R)-3-Hydroxy-3-methyl-2-oxopentanoate (R05069, EC 1.1.1.86). Catalysed by ketol-acid reductoisomerase: TRIREDRAFT_51499.
(8) (R)-3-Hydroxy-3-methyl-2-oxopentanoate <=> (R)-2,3-Dihydroxy-3-methylpentanoate. (R)-2,3-Dihydroxy-3-methylpentanoate + NADP+ <=> (R)-3-Hydroxy-3-methyl-2-oxopentanoate + NADPH + H+ (R05068, EC 1.1.1.86). Catalysed by ketol-acid reductoisomerase: TRIREDRAFT_51499.
(9) (R)-2,3-Dihydroxy-3-methylpentanoate => (S)-3-Methyl-2-oxopentanoic acid. (R)-2,3-Dihydroxy-3-methylpentanoate <=> (S)-3-Methyl-2-oxopentanoic acid + H2O (R05070, EC 4.2.1.9). Catalysed by dihydroxy-acid dehydratase: TRIREDRAFT_21873, TRIREDRAFT_4981.
(10) (S)-3-Methyl-2-oxopentanoic acid => L-Isoleucine. L-Isoleucine + 2-Oxoglutarate <=> (S)-3-Methyl-2-oxopentanoic acid + L-Glutamate (R02199, EC 2.6.1.42). Catalysed by branched-chain amino acid aminotransferase: TRIREDRAFT_123820, TRIREDRAFT_45459, TRIREDRAFT_75294.

## Leucine biosynthesis, 2-oxoisovalerate => 2-oxoisocaproate (module M00432, complete in this genome)
(1) 3-Methyl-2-oxobutanoic acid + Acetyl-CoA => alpha-Isopropylmalate. alpha-Isopropylmalate + CoA <=> Acetyl-CoA + 3-Methyl-2-oxobutanoic acid + H2O (R01213, EC 2.3.3.13). Catalysed by 2-isopropylmalate synthase: TRIREDRAFT_79495.
(2) alpha-Isopropylmalate <=> (2R,3S)-3-Isopropylmalate. alpha-Isopropylmalate <=> 2-Isopropylmaleate + H2O (R03968, EC 4.2.1.33). Catalysed by 3-isopropylmalate dehydratase: TRIREDRAFT_75000. Then: (2R,3S)-3-Isopropylmalate <=> 2-Isopropylmaleate + H2O (R04001, EC 4.2.1.33). Catalysed by 3-isopropylmalate dehydratase: TRIREDRAFT_75000.
(3) (2R,3S)-3-Isopropylmalate => 4-Methyl-2-oxopentanoate. (2R,3S)-3-Isopropylmalate + NAD+ <=> (2S)-2-Isopropyl-3-oxosuccinate + NADH + H+ (R04426, EC 1.1.1.85). Catalysed by 3-isopropylmalate dehydrogenase: TRIREDRAFT_112247, TRIREDRAFT_122233. Then: 4-Methyl-2-oxopentanoate + CO2 <=> (2S)-2-Isopropyl-3-oxosuccinate (R01652). Non-enzymatic.

## Further reactions
  L-Threonine => 2-Oxobutanoate. L-Threonine <=> 2-Oxobutanoate + Ammonia (R00996, EC 4.3.1.19). Catalysed by threonine dehydratase: TRIREDRAFT_4064, TRIREDRAFT_54128; L-serine/L-threonine ammonia-lyase: TRIREDRAFT_53091.
  D-erythro-3-Methylmalate => 2-Oxobutanoate. 2-Oxobutanoate + CO2 + NADH + H+ <=> D-erythro-3-Methylmalate + NAD+ (R00994, EC 1.1.1.85). Catalysed by 3-isopropylmalate dehydrogenase: TRIREDRAFT_112247, TRIREDRAFT_122233.
  L-Leucine <=> 4-Methyl-2-oxopentanoate. L-Leucine + 2-Oxoglutarate <=> 4-Methyl-2-oxopentanoate + L-Glutamate (R01090, EC 2.6.1.42). Catalysed by branched-chain amino acid aminotransferase: TRIREDRAFT_123820, TRIREDRAFT_45459, TRIREDRAFT_75294.

## Compounds on the reference map, across all species
Pyruvate; Acetyl-CoA; 2-Oxobutanoate; L-Leucine; 3-Methyl-2-oxobutanoic acid; L-Valine; L-Threonine; 4-Methyl-2-oxopentanoate; L-Isoleucine; (S)-3-Methyl-2-oxopentanoic acid; 2-Methylmaleate; alpha-Isopropylmalate; (R)-2-Methylmalate; 2-Isopropylmaleate; 3-Hydroxy-3-methyl-2-oxobutanoic acid; (2S)-2-Isopropyl-3-oxosuccinate; (R)-2,3-Dihydroxy-3-methylbutanoate; (2R,3S)-3-Isopropylmalate; (S)-2-Aceto-2-hydroxybutanoate; (R)-2,3-Dihydroxy-3-methylpentanoate; (S)-2-Acetolactate; D-erythro-3-Methylmalate; (R)-3-Hydroxy-3-methyl-2-oxopentanoate

## Modules complete in this genome
  Valine/isoleucine biosynthesis, pyruvate => valine / 2-oxobutanoate => isoleucine (M00019)
  Isoleucine biosynthesis, threonine => 2-oxobutanoate => isoleucine (M00570)
  Leucine biosynthesis, 2-oxoisovalerate => 2-oxoisocaproate (M00432)

## Related pathways
  Glycine, serine and threonine metabolism; Valine, leucine and isoleucine degradation; Pyruvate metabolism
